Cardiolipin Biosynthesis CL(20:3(11Z,14Z,17Z)/16:0/18:1(9Z)/18:4(6Z,9Z,12Z,15Z)) (SMP0233333)

Organism: Homo sapiens
Category: Metabolite Pathway / Metabolic

Summary
Cardiolipin (CL) is an important component of the inner mitochondrial membrane where it constitutes about 20% of the total lipid composition. It is essential for the optimal function of numerous enzymes that are involved in mitochondrial energy metabolism (Wikipedia). Cardiolipin biosynthesis occurs mainly in the mitochondria, but there also exists an alternative synthesis route for CDP-diacylglycerol that takes place in the endoplasmic reticulum. This second route may supplement this pathway. All membrane-localized enzymes are coloured dark green in the image. First, dihydroxyacetone phosphate (or glycerone phosphate) from glycolysis is used by the cytosolic enzyme glycerol-3-phosphate dehydrogenase [NAD(+)] to synthesize sn-glycerol 3-phosphate. Second, the mitochondrial outer membrane enzyme glycerol-3-phosphate acyltransferase esterifies an acyl-group to the sn-1 position of sn-glycerol 3-phosphate to form 1-acyl-sn-glycerol 3-phosphate (lysophosphatidic acid or LPA). Third, the enzyme 1-acyl-sn-glycerol-3-phosphate acyltransferase converts LPA into phosphatidic acid (PA or 1,2-diacyl-sn-glycerol 3-phosphate) by esterifying an acyl-group to the sn-2 position of the glycerol backbone. PA is then transferred to the inner mitochondrial membrane to continue cardiolipin synthesis. Fourth, magnesium-dependent phosphatidate cytidylyltransferase catalyzes the conversion of PA into CDP-diacylglycerol. Fifth, CDP-diacylglycerol--glycerol-3-phosphate 3-phosphatidyltransferase synthesizes phosphatidylglycerophosphate (PGP). Sixth, phosphatidylglycerophosphatase and protein-tyrosine phosphatase dephosphorylates PGP to form phosphatidylglycerol (PG). Last, cardiolipin synthase catalyzes the synthesis of cardiolipin by transferring a phosphatidyl group from a second CDP-diacylglycerol to PG. It requires a divalent metal cation cofactor.

Reactions among these elements
1. Dihydroxyacetone phosphate + NADH => Glycerol 3-phosphate + NAD; catalysed by Glycerol-3-phosphate dehydrogenase [NAD(+)], cytoplasmic (GPD1)

Proteins
Glycerol-3-phosphate dehydrogenase [NAD(+)], cytoplasmic (GPD1, P21695); 1-Acyl-sn-glycerol-3-phosphate acyltransferase epsilon (AGPAT5, Q9NUQ2); Phosphatidate cytidylyltransferase 2 (CDS2, O95674); CDP-diacylglycerol--glycerol-3-phosphate 3-phosphatidyltransferase, mitochondrial (PGS1, Q32NB8); Phosphatidylglycerophosphatase and protein-tyrosine phosphatase 1 (PTPMT1, Q8WUK0); Cardiolipin synthase (CRLS1, Q9UJA2); Glycerol-3-phosphate acyltransferase

Genes in the diagram
GPAM

Metabolites
Coenzyme A; Cytidine monophosphate; Cytidine triphosphate; Dihydroxyacetone phosphate; Eicosatrienoyl-CoA; Glycerol 3-phosphate; Hydrogen Ion; NAD; NADH; PG(16:0/16:0); Phosphate; Pyrophosphate; Water

References
PMID 16678169, PMID 21173190, PMID 22409430, PMID 16460752, PMID 24549054, PMID 7772607, PMID 14702039, PMID 17974005